AGORA2 Salmonella enterica subsp enterica serovar Enteritidis str 648898 4 5: genome-scale metabolic model of Salmonella enterica subsp enterica serovar Enteritidis str 648898 4 5 (version 2.01)
AGORA2 reconstructs the metabolism of human-associated microbes: drafts from KBase/ModelSEED refined with the DEMETER pipeline (Heinken et al. 2023, PMID 36658342).

The model has 2332 reactions, 2112 metabolites and 1439 genes. Metabolites by compartment: cytosol 1710, extracellular space 201, periplasm 201.

Subsystems (reactions, genes):
- Transport, periplasmatic: 421, 0
- Exchange/demand reaction: 219, 112
- Glycerophospholipid metabolism: 203, 67
- Fatty acid synthesis: 131, 11
- Nucleotide interconversion: 85, 71
- Arginine and proline metabolism: 46, 72
- Xenobiotics metabolism: 44, 40
- Glycolysis/gluconeogenesis: 38, 62
- Cell wall biosynthesis: 38, 39
- Vitamin B12 metabolism: 36, 30
- Valine, leucine, and isoleucine metabolism: 34, 40
- Pyruvate metabolism: 34, 65
- Reactions with no subsystem: 34, 22
- Pentose phosphate pathway: 32, 54
- Pentose and glucuronate interconversions: 30, 52
- Lipopolysaccharide biosynthesis: 30, 32
- Methionine and cysteine metabolism: 29, 38
- Folate metabolism: 28, 30
- Fructose and mannose metabolism: 28, 60
- Ubiquinone and other terpenoid-quinone biosynthesis: 24, 19
- Citric acid cycle: 23, 39
- Starch and sucrose metabolism: 23, 26
- Flavonoid, isoflavonoid, and polyphenol metabolism: 23, 20
- Pyrimidine synthesis: 23, 22
- Tyrosine metabolism: 22, 33
- Lysine metabolism: 22, 25
- Glycine, serine, alanine, and threonine metabolism: 21, 38
- Fatty acid oxidation: 21, 21
- Phenylalanine metabolism: 20, 33
- Biotin metabolism: 19, 13
- Aminosugar metabolism: 19, 32
- Histidine metabolism: 19, 28
- Terpenoid backbone biosynthesis: 19, 18
- Peptide metabolism: 18, 8
- NAD metabolism: 18, 29
- Purine catabolism: 17, 22
- Propanoate metabolism: 16, 37
- Pyrimidine catabolism: 16, 21
- Tryptophan metabolism: 16, 28
- Miscellaneous: 16, 29
- Vitamin B6 metabolism: 15, 21
- Vitamin B2 metabolism: 15, 18
- Glyoxylate and dicarboxylate metabolism: 14, 35
- Glutamate metabolism: 14, 20
- CoA synthesis: 13, 12
- Glutathione metabolism: 13, 23
- Sulfur metabolism: 13, 21
- Purine synthesis: 13, 15
- Thiamine metabolism: 13, 19
- Butanoate metabolism: 12, 12
- Drug metabolism: 12, 4
- Galactose metabolism: 12, 20
- Inositol phosphate metabolism: 12, 13
- Alanine and aspartate metabolism: 11, 21
- Beta-alanine metabolism: 9, 18
- Ascorbate and aldarate metabolism: 9, 14
- Aminobenzoate degradation: 9, 11
- Heme synthesis: 9, 11
- Urea cycle: 8, 18
- Sphingolipid metabolism: 8, 7
- N-glycan degradation: 7, 8
- Plant polysaccharide degradation: 6, 4
- Nucleotide sugar metabolism: 6, 14
- Others: 6, 8
- Unassigned: 6, 19
- Methane metabolism: 5, 5
- Cholesterol metabolism: 5, 7
- O-glycan degradation: 5, 4
- Phenylpropanoid biosynthesis: 4, 2
- Steroid metabolism: 4, 6
- Squalene and cholesterol synthesis: 4, 7
- Geraniol degradation: 4, 9
- Nitrogen metabolism: 4, 4
- Vitamin A metabolism: 4, 10
- Zeatin biosynthesis: 3, 3
- Fluorobenzoate degradation: 3, 1
- Nucleotide salvage pathway: 3, 4
- Tetrahydrobiopterin metabolism: 3, 2
- Primary amine metabolism: 3, 3
- Bile acid metabolism: 3, 2
- Fatty acid biosynthesis: 3, 2
- Taurine and hypotaurine metabolism: 3, 7
- Selenoamino acid metabolism: 3, 4
- ROS detoxification: 3, 10
- Toluene degradation: 2, 3
- Atrazine degradation: 2, 2
- Benzoate degradation: 2, 2
- Oxidative phosphorylation: 2, 4
- Biosynthesis of siderophore group nonribosomal peptides: 2, 3
- Nicotine degradation: 2, 2
- tRNA Charging: 2, 3
- Xylene degradation: 2, 1
- Histone phosphorylation: 2, 5
- Limonene and pinene degradation: 2, 3
- Naphthalene degradation: 2, 2
- CoA catabolism: 2, 3
- Carbon fixation pathways in prokaryotes: 1, 4
- alpha-Linolenic acid metabolism: 1, 1
- Glycine, serine and threonine metabolism: 1, 1
- Phosphonate and phosphinate metabolism: 1, 1
- Transport, extracellular: 1, 0
- C5-branched dibasic acid metabolism: 1, 2
- Inorganic ion metabolism: 1, 1
- Arachidonic acid metabolism: 1, 2
- Alkaloid synthesis: 1, 1
- Chloroalkane and chloroalkene degradation: 1, 1
- D-Arginine and D-ornithine metabolism: 1, 2
- Oxalate metabolism: 1, 2
- Cyanoamino acid metabolism: 1, 5
- Aminophosphonate metabolism: 1, 2
- Lipoate metabolism: 1, 2
- Phosphatidylinositol phosphate metabolism: 1, 1
- Carbon fixation in photosynthetic organisms: 1, 1
- Isoquinoline alkaloid biosynthesis: 1, 1
- Bile acid synthesis: 1, 6